AGORA2 Acinetobacter baumannii ABNIH11: Benzoate degradation
Organism: Acinetobacter baumannii ABNIH11
11 reactions and 18 genes.

reaction | equation | compartment | EC | gene rule | PMID
25K5O2AI: 2-Oxo-2,5-dihydrofuran-5-acetate delta3-delat2-isomerase | Muconolactone ⇌ 5-Oxo-4,5-dihydrofuran-2-acetate | cytosol | 5.3.3.4 | ABNIH11_RS31485 | -
OXOAEL: 3-oxoadipate enol-lactone hydrolase | 5-Oxo-4,5-dihydrofuran-2-acetate + H2O → 3-Oxoadipate + H+ | cytosol | 3.1.1.24 | ABNIH11_RS25330 or ABNIH11_RS38775 or ABNIH11_RS38755 | -
34DCCBR: protocatechuate 3,4-dioxygenase | Protocatechuate + O2 → 3-Carboxy-cis,cis-muconate + 2 H+ | cytosol | 1.13.11.3 | ABNIH11_RS38735 or ABNIH11_RS38740 | -
PCAB: 2-Carboxy-2,5-dihydro-5-oxofuran-2-acetate lyase (decyclizing) | 2-Carboxy-2,5-dihydro-5-oxofuran-2-acetate ⇌ 3-Carboxy-cis,cis-muconate + H+ | cytosol | 5.5.1.2 | ABNIH11_RS38760 | -
3OXCOAT: 3-oxoadipyl-CoA thiolase | CoA + 3-Oxoadipyl-CoA → Acetyl-CoA + Succinyl-CoA | cytosol | 2.3.1.174 | - | -
BZ12DOX: benzoate 1,2-dioxygenase | benzoate + H+ + NADH + O2 → cis-1,2-dihydroxycyclohexa-3,5-diene-1-carboxylate + NAD+ | cytosol | 1.14.12.10 | (ABNIH11_RS28260 or ABNIH11_RS24435) or (ABNIH11_RS38825 or ABNIH11_RS28255 or ABNIH11_RS24430) | -
BZDIOLDH: 1,2-dihydrodihydroxybenzoate dehydrogenase | cis-1,2-dihydroxycyclohexa-3,5-diene-1-carboxylate + NAD+ → Catechol + CO2 + H+ + NADH | cytosol | 1.3.1.25 | ABNIH11_RS28270 | -
CATDOX: catechol 1,2-dioxygenase | Catechol + O2 → cis,cis-Muconate + H+ | cytosol | 1.13.11.1 | ABNIH11_RS31480 | -
MUCCYCI: muconate cycloisomerase | cis,cis-Muconate + H+ ⇌ mucolactone | cytosol | 5.5.1.1 | ABNIH11_RS31490 | -
BZ12DOXy: Benzoate 1,2-dioxygenase, NADP | benzoate + H+ + NADPH + O2 → cis-1,2-dihydroxycyclohexa-3,5-diene-1-carboxylate + NADP+ | cytosol | 1.14.12.10 | (ABNIH11_RS24435 or ABNIH11_RS28260) or (ABNIH11_RS38825 or ABNIH11_RS28255 or ABNIH11_RS24430) | -
CMLDC: 4-carboxymuconolactone decarboxylase | 2-Carboxy-2,5-dihydro-5-oxofuran-2-acetate + H+ → 5-Oxo-4,5-dihydrofuran-2-acetate + CO2 | cytosol | 4.1.1.44 | ABNIH11_RS38745 or ABNIH11_RS26155 or ABNIH11_RS34930 | -